Ca_iYZ766_16-Jun-2014 (riyeyan/iCac-F1ATPase): Amino sugar and nucleotide sugar metabolism /// Fructose and mannose metabolism
Organism: Clostridium acetobutylicum ATCC 824
3 reactions and 6 genes.

1. Mannose 6 Phosphate Isomerase, EC 5.3.1.8
   D-Mannose 6-phosphate <-> D-Fructose 6-phosphate  (cytoplasm)
   Genes: CAC2918

2. Phosphomannomutase, EC 5.4.2.8
   D-Mannose 6-phosphate <-> D-Mannose 1-phosphate  (cytoplasm)
   Genes: CAC2337 or CAC2981

3. Mannose 1 Phosphate Guanylyltransferase GDP, EC 2.7.7.22
   GDP + H+ + D-Mannose 1-phosphate -> GDP-mannose + Orthophosphate  (cytoplasm)
   Genes: CAC2968 or CAC3058 or CAC3072